Metabolic pathways - Citrobacter arsenatis (part 7 of 10)
KEGG pathway cars01100
Organism: Citrobacter arsenatis (Prokaryotes > Bacteria > Enterobacteria > Citrobacter)
Genes are placed on KEGG's reference pathway by orthology. The organism may not use every step.

[Further reactions]
  Propanoyl-CoA <=> Propanoyl phosphate. Propanoyl-CoA + Orthophosphate <=> Propanoyl phosphate + CoA (R00921, EC 2.3.1.222, 2.3.1.8). Catalysed by phosphate acetyltransferase: E1B03_18420; phosphate propanoyltransferase: pduL (E1B03_16760).
  Propanoyl-CoA <=> (S)-Methylmalonyl-CoA. (S)-Methylmalonyl-CoA <=> Propanoyl-CoA + CO2 (R00923, EC 4.1.1.-). Catalysed by methylmalonyl-CoA decarboxylase: scpB (E1B03_21860).
  Propanoyl-CoA <=> 2-Methylacetoacetyl-CoA. Propanoyl-CoA + Acetyl-CoA <=> CoA + 2-Methylacetoacetyl-CoA (R00927, EC 2.3.1.16). Catalysed by acetyl-CoA acyltransferase: fadA, fadI.
  Propanoyl-CoA <=> Succinyl-CoA. Propanoyl-CoA + Succinate <=> Succinyl-CoA + Propanoate (R11773, EC 2.8.3.27). Catalysed by propionyl-CoA:succinyl-CoA transferase: E1B03_21865.
  2,5-Dichloro-4-oxohex-2-enedioate <=> 2,5-Dichloro-carboxymethylenebut-2-en-4-olide. 2,5-Dichloro-carboxymethylenebut-2-en-4-olide + H2O <=> 2,5-Dichloro-4-oxohex-2-enedioate (R06835, EC 3.1.1.45). Catalysed by carboxymethylenebutenolidase: E1B03_01515, E1B03_22315.
  Fumarate <=> L-Aspartate. L-Aspartate <=> Fumarate + Ammonia (R00490, EC 4.3.1.1). Catalysed by aspartate ammonia-lyase: aspA (E1B03_03210).
  L-Glutamate <=> L-Glutamine. L-Glutamine + H2O <=> L-Glutamate + Ammonia (R00256, EC 3.5.1.2, 6.3.5.5). Catalysed by glutaminase: glsA (E1B03_08795), E1B03_13165; carbamoyl-phosphate synthase large subunit: carB; carbamoyl-phosphate synthase small subunit: carA.
  2-Oxoglutaramate <=> 2-Oxoglutarate. 2-Oxoglutaramate + H2O <=> 2-Oxoglutarate + Ammonia (R00269, EC 3.5.1.3). Catalysed by omega-amidase: E1B03_05650.
  L-Glutamate <=> D-Glutamate (R00260, EC 5.1.1.3). Catalysed by glutamate racemase: murI (E1B03_02255).
  2-Oxoglutarate <=> L-Glutamate. 2 L-Glutamate + NADP+ <=> L-Glutamine + 2-Oxoglutarate + NADPH + H+ (R00114, EC 1.4.1.13). Catalysed by glutamate synthase (NADPH) large chain: gltB; glutamate synthase (NADPH) small chain: E1B03_23580.
  L-Glutamate <=> (S)-1-Pyrroline-5-carboxylate. (S)-1-Pyrroline-5-carboxylate + NAD+ + 2 H2O <=> L-Glutamate + NADH + H+ (R00707, EC 1.2.1.88). Catalysed by RHH-type transcriptional regulator, proline utilization regulon repressor / proline dehydrogenase / delta 1-pyrroline-5-carboxylate dehydrogenase: putA.
  2-Oxoglutarate <=> L-Glutamate. L-Glutamate + NAD+ + H2O <=> 2-Oxoglutarate + Ammonia + NADH + H+ (R00243, EC 1.4.1.3). Catalysed by glutamate dehydrogenase (NAD(P)+): E1B03_15210.
  Glyoxylate <=> 2-Hydroxy-3-oxopropanoate. 2 Glyoxylate <=> 2-Hydroxy-3-oxopropanoate + CO2 (R00013, EC 4.1.1.47). Catalysed by tartronate-semialdehyde synthase: gcl (E1B03_07300).
  2-Hydroxy-3-oxopropanoate <=> 2-Dehydro-3-deoxy-D-glucarate. 2-Hydroxy-3-oxopropanoate + Pyruvate <=> 2-Dehydro-3-deoxy-D-glucarate (R03277, EC 4.1.2.20). Catalysed by 2-dehydro-3-deoxyglucarate aldolase: garL (E1B03_23115).
  Glyoxylate <=> Glycolate. Glycolate + NADP+ <=> Glyoxylate + NADPH + H+ (R00465, EC 1.1.1.79). Catalysed by glyoxylate/hydroxypyruvate/2-ketogluconate reductase: ghrB; glyoxylate/hydroxypyruvate reductase: ghrA.
  (4R)-4-Hydroxy-2-oxoglutarate <=> L-erythro-4-Hydroxyglutamate. L-erythro-4-Hydroxyglutamate + 2-Oxoglutarate <=> (4R)-4-Hydroxy-2-oxoglutarate + L-Glutamate (R05052, EC 2.6.1.1). Catalysed by aspartate aminotransferase: E1B03_09780.
  L-erythro-4-Hydroxyglutamate <=> L-1-Pyrroline-3-hydroxy-5-carboxylate. L-1-Pyrroline-3-hydroxy-5-carboxylate + NAD+ + 2 H2O <=> L-erythro-4-Hydroxyglutamate + NADH + H+ (R04444, EC 1.2.1.88). Catalysed by RHH-type transcriptional regulator, proline utilization regulon repressor / proline dehydrogenase / delta 1-pyrroline-5-carboxylate dehydrogenase: putA.
  L-erythro-4-Hydroxyglutamate <=> L-1-Pyrroline-3-hydroxy-5-carboxylate. L-1-Pyrroline-3-hydroxy-5-carboxylate + NADP+ + 2 H2O <=> L-erythro-4-Hydroxyglutamate + NADPH + H+ (R04445, EC 1.2.1.88). Catalysed by RHH-type transcriptional regulator, proline utilization regulon repressor / proline dehydrogenase / delta 1-pyrroline-5-carboxylate dehydrogenase: putA.
  L-erythro-4-Hydroxyglutamate <=> L-4-Hydroxyglutamate semialdehyde. L-erythro-4-Hydroxyglutamate + NADH + H+ <=> L-4-Hydroxyglutamate semialdehyde + NAD+ + H2O (R05051, EC 1.2.1.88). Catalysed by RHH-type transcriptional regulator, proline utilization regulon repressor / proline dehydrogenase / delta 1-pyrroline-5-carboxylate dehydrogenase: putA.
  Glycolaldehyde <=> Glycolate. Glycolaldehyde + NAD+ + H2O <=> Glycolate + NADH + H+ (R01333, EC 1.2.1.21). Catalysed by lactaldehyde dehydrogenase / glycolaldehyde dehydrogenase: aldA (E1B03_13845).
  Pyridoxine <=> Pyridoxine phosphate. ATP + Pyridoxine <=> ADP + Pyridoxine phosphate (R01909, EC 2.7.1.35). Catalysed by pyridoxine kinase: pdxY (E1B03_12635), pdxK (E1B03_19095).
  Hydroxypyruvate <=> 2-Hydroxy-3-oxopropanoate (R01394, EC 5.3.1.22). Catalysed by hydroxypyruvate isomerase: E1B03_07305.
  Glycine <=> L-2-Amino-3-oxobutanoic acid. Acetyl-CoA + Glycine <=> CoA + L-2-Amino-3-oxobutanoic acid (R00371, EC 2.3.1.29). Catalysed by glycine C-acetyltransferase: kbl (E1B03_25555).
  Glycine <=> L-Threonine. L-Threonine <=> Glycine + Acetaldehyde (R00751, EC 4.1.2.48). Catalysed by threonine aldolase: ltaE (E1B03_17275).
  L-Threonine <=> L-2-Amino-3-oxobutanoic acid. L-Threonine + NAD+ <=> L-2-Amino-3-oxobutanoic acid + NADH + H+ (R01465, EC 1.1.1.103). Catalysed by threonine 3-dehydrogenase: E1B03_25550.
  Ammonia <=> Hydroxylamine. Ammonia + NAD+ + H2O <=> Hydroxylamine + NADH + H+ (R00143, EC 1.7.99.1). Catalysed by hydroxylamine reductase: priS (E1B03_17245).
  Ammonia <=> Carbamoyl phosphate. ATP + Ammonia + HCO3- <=> ADP + Carbamoyl phosphate + H2O (R00150, EC 2.7.2.2). Catalysed by carbamate kinase: E1B03_07370, E1B03_21625.
  Carbamoyl phosphate + Oxamate <=> Oxalureate. Carbamoyl phosphate + Oxamate <=> Orthophosphate + Oxalureate (R02937, EC 2.1.3.5). Catalysed by oxamate carbamoyltransferase subunit AllF: fdrA (E1B03_07355).
  L-Aspartate <=> D-Aspartate (R00491, EC 5.1.1.13). Catalysed by aspartate racemase: E1B03_17780.
  Pyruvate <=> (S)-Lactate. (S)-Lactate + 2 Ferricytochrome c <=> Pyruvate + 2 Ferrocytochrome c + 2 H+ (R00196, EC 1.1.2.3). Catalysed by L-lactate dehydrogenase (cytochrome): E1B03_25485.
  Acetate <=> Acetyl adenylate. ATP + Acetate <=> Diphosphate + Acetyl adenylate (R00316, EC 6.2.1.1). Catalysed by acetyl-CoA synthetase: acs.
  Acetyl adenylate <=> Acetyl-CoA. Acetyl adenylate + CoA <=> AMP + Acetyl-CoA (R00236, EC 6.2.1.1). Catalysed by acetyl-CoA synthetase: acs.
  Acetaldehyde <=> Acetate. Acetaldehyde + NADP+ + H2O <=> Acetate + NADPH + H+ (R00711, EC 1.2.1.-). Catalysed by aldehyde dehydrogenase: E1B03_25410.
  Methylphosphonate <=> alpha-D-Ribose 1-methylphosphonate 5-triphosphate. ATP + Methylphosphonate <=> alpha-D-Ribose 1-methylphosphonate 5-triphosphate + Adenine (R10185, EC 2.7.8.37). Catalysed by alpha-D-ribose 1-methylphosphonate 5-triphosphate synthase subunit PhnL: phnL (E1B03_02995); alpha-D-ribose 1-methylphosphonate 5-triphosphate synthase subunit PhnI: E1B03_03010; alpha-D-ribose 1-methylphosphonate 5-triphosphate synthase subunit PhnH: phnH (E1B03_03015); alpha-D-ribose 1-methylphosphonate 5-triphosphate synthase subunit PhnG: phnG (E1B03_03020).
  alpha-D-Ribose 1-methylphosphonate 5-triphosphate <=> alpha-D-Ribose 1-methylphosphonate 5-phosphate. alpha-D-Ribose 1-methylphosphonate 5-triphosphate + H2O <=> alpha-D-Ribose 1-methylphosphonate 5-phosphate + Diphosphate (R10186, EC 3.6.1.63). Catalysed by alpha-D-ribose 1-methylphosphonate 5-triphosphate diphosphatase: phnM (E1B03_02990).
  alpha-D-Ribose 1-methylphosphonate 5-phosphate <=> alpha-D-Ribose 1,2-cyclic phosphate 5-phosphate. alpha-D-Ribose 1-methylphosphonate 5-phosphate + S-Adenosyl-L-methionine + Reduced acceptor <=> alpha-D-Ribose 1,2-cyclic phosphate 5-phosphate + Methane + L-Methionine + 5'-Deoxyadenosine + Acceptor (R10204, EC 4.7.1.1). Catalysed by alpha-D-ribose 1-methylphosphonate 5-phosphate C-P lyase: phnJ (E1B03_03005).
  alpha-D-Ribose 1,2-cyclic phosphate 5-phosphate <=> D-Ribose 1,5-bisphosphate. alpha-D-Ribose 1,2-cyclic phosphate 5-phosphate + H2O <=> D-Ribose 1,5-bisphosphate (R10205, EC 3.1.4.55). Catalysed by phosphoribosyl 1,2-cyclic phosphate phosphodiesterase: phnP (E1B03_02975), E1B03_20400.
  D-Ribose 1,5-bisphosphate <=> 5-Phospho-alpha-D-ribose 1-diphosphate. D-Ribose 1,5-bisphosphate + ATP <=> 5-Phospho-alpha-D-ribose 1-diphosphate + ADP (R06836, EC 2.7.4.23). Catalysed by ribose 1,5-bisphosphokinase: phnN (E1B03_02985).
  Methylglyoxal <=> Pyruvate. Methylglyoxal + NAD+ + H2O <=> Pyruvate + NADH + H+ (R00203, EC 1.2.1.22). Catalysed by lactaldehyde dehydrogenase / glycolaldehyde dehydrogenase: aldA.
  Acetyl phosphate <=> Acetate. Acetyl phosphate + H2O <=> Acetate + Orthophosphate (R00317, EC 3.6.1.7). Catalysed by acylphosphatase: E1B03_09955.
  Pyruvate <=> Acetyl-CoA. Acetyl-CoA + Formate <=> CoA + Pyruvate (R00212, EC 2.3.1.54). Catalysed by formate C-acetyltransferase: pflB (E1B03_09655), pflB (E1B03_23070).
  Pyruvate <=> (R)-Lactate. (R)-Lactate + NAD+ <=> Pyruvate + NADH + H+ (R00704, EC 1.1.1.28). Catalysed by D-lactate dehydrogenase (quinone): E1B03_17580; D-lactate dehydrogenase: E1B03_13935.
  Pyruvate <=> L-Cysteine. L-Cysteine + H2O <=> Hydrogen sulfide + Pyruvate + Ammonia (R00782, EC 4.4.1.13). Catalysed by cysteine-S-conjugate beta-lyase: metC; cysteine-S-conjugate beta-lyase: E1B03_06125, E1B03_12725.
  L-Cystine <=> Thiocysteine. L-Cystine + H2O <=> Pyruvate + Ammonia + Thiocysteine (R02408, EC 4.4.1.13). Catalysed by cysteine-S-conjugate beta-lyase: metC; cysteine-S-conjugate beta-lyase: E1B03_06125, E1B03_12725.
  L-Cysteate <=> 3-Sulfopyruvate. L-Cysteate + 2-Oxoglutarate <=> 3-Sulfopyruvate + L-Glutamate (R02433, EC 2.6.1.1). Catalysed by aspartate aminotransferase: E1B03_09780.
  D-Alanine <=> D-Alanyl-D-alanine. ATP + 2 D-Alanine <=> ADP + Orthophosphate + D-Alanyl-D-alanine (R01150, EC 6.3.2.4). Catalysed by D-alanine-D-alanine ligase: E1B03_05005, ddlA (E1B03_06575).
  Pyruvate <=> Mercaptopyruvate. Mercaptopyruvate + Thioredoxin <=> Hydrogen sulfide + Pyruvate + Thioredoxin disulfide (R03105, EC 2.8.1.2). Catalysed by thiosulfate/3-mercaptopyruvate sulfurtransferase: sseA (E1B03_19570).
  L-Cysteine <=> D-Cysteine (R00903, EC 5.1.1.10). Catalysed by amino-acid racemase: E1B03_21550.
  D-Cysteine <=> Pyruvate. D-Cysteine + H2O <=> Hydrogen sulfide + Ammonia + Pyruvate (R01874, EC 4.4.1.15). Catalysed by D-cysteine desulfhydrase: dcyD (E1B03_16355).
  Pyruvate <=> Acetate. Pyruvate + Ubiquinone + H2O <=> Acetate + Ubiquinol + CO2 (R03145, EC 1.2.5.1). Catalysed by pyruvate dehydrogenase (quinone): poxB (E1B03_17270).
  3-Sulfinylpyruvate <=> 3-Sulfino-L-alanine. 3-Sulfino-L-alanine + 2-Oxoglutarate <=> 3-Sulfinylpyruvate + L-Glutamate (R02619, EC 2.6.1.1). Catalysed by aspartate aminotransferase: E1B03_09780.
  L-Cysteine + [Enzyme]-cysteine <=> [Enzyme]-S-sulfanylcysteine. [Enzyme]-cysteine + L-Cysteine <=> [Enzyme]-S-sulfanylcysteine + L-Alanine (R07460, EC 2.8.1.7). Catalysed by cysteine desulfurase: E1B03_19615.
  Pyruvate <=> (R)-Lactate. (R)-Lactate + Quinone <=> Pyruvate + Hydroquinone (R11591, EC 1.1.5.12). Catalysed by D-lactate dehydrogenase (quinone): E1B03_17580.
  Mercaptopyruvate <=> L-Cysteine. L-Cysteine + 2-Oxoglutarate <=> Mercaptopyruvate + Glutamate (R00896, EC 2.6.1.1). Catalysed by aspartate aminotransferase: E1B03_09780.
  Methylglyoxal <=> Hydroxyacetone. Methylglyoxal + NADPH + H+ <=> Hydroxyacetone + NADP+ (R02528, EC 1.1.1.-). Catalysed by NADP-dependent alcohol dehydrogenase: E1B03_22365.
  Methylglyoxal <=> Hydroxyacetone. Methylglyoxal + NADH + H+ <=> Hydroxyacetone + NAD+ (R10718, EC 1.1.1.-). Catalysed by methylglyoxal reductase: E1B03_11645.
  Phosphoenolpyruvate <=> Pyruvate. Nucleoside triphosphate + Pyruvate <=> NDP + Phosphoenolpyruvate (R02320, EC 2.7.1.40). Catalysed by pyruvate kinase: pykF, pyk.
  Oxaloacetate <=> L-Aspartate. L-Aspartate + H2O + Oxygen <=> Oxaloacetate + Ammonia + Hydrogen peroxide (R00357, EC 1.4.3.16). Catalysed by L-aspartate oxidase: nadB.
  L-Threonine <=> L-Threonine O-3-phosphate. L-Threonine + ATP <=> L-Threonine O-3-phosphate + ADP (R06531, EC 2.7.1.177). Catalysed by L-threonine kinase: E1B03_16815.
  L-Threonine O-3-phosphate <=> D-1-Aminopropan-2-ol O-phosphate. L-Threonine O-3-phosphate <=> D-1-Aminopropan-2-ol O-phosphate + CO2 (R06530, EC 4.1.1.81). Catalysed by threonine-phosphate decarboxylase: E1B03_08355.
  2-Oxoglutarate <=> Succinyl-CoA. 2-Oxoglutarate + CoA + NAD+ <=> Succinyl-CoA + CO2 + NADH + H+ (R08549, EC 1.2.1.105). Catalysed by 2-oxoglutarate dehydrogenase E1 component: sucA; dihydrolipoyl dehydrogenase: lpdA; 2-oxoglutarate dehydrogenase E2 component (dihydrolipoamide succinyltransferase): odhB.
  D-Glutamate <=> D-Glutamine. D-Glutamine + H2O <=> D-Glutamate + Ammonia (R01579, EC 3.5.1.2). Catalysed by glutaminase: glsA, E1B03_13165.
  L-Glutamine <=> D-Glutamine (R00579, EC 5.1.1.10). Catalysed by amino-acid racemase: E1B03_21550.
  4-Hydroxybutanoic acid <=> Succinate semialdehyde. 4-Hydroxybutanoic acid + NAD+ <=> Succinate semialdehyde + NADH + H+ (R01644, EC 1.1.1.61). Catalysed by 4-hydroxybutyrate dehydrogenase / sulfolactaldehyde 3-reductase: yihU.
  2-Hydroxy-2,4-pentadienoate <=> 2-Hydroxy-6-oxonona-2,4-diene-1,9-dioate. 2-Hydroxy-2,4-pentadienoate + Succinate <=> 2-Hydroxy-6-oxonona-2,4-diene-1,9-dioate + H2O (R02603, EC 3.7.1.14). Catalysed by 2-hydroxy-6-oxonona-2,4-dienedioate hydrolase: E1B03_06450.
  2-Methylprop-2-enoyl-CoA <=> (S)-3-Hydroxyisobutyryl-CoA. 2-Methylprop-2-enoyl-CoA + H2O <=> (S)-3-Hydroxyisobutyryl-CoA (R04224, EC 4.2.1.17). Catalysed by 3-hydroxyacyl-CoA dehydrogenase / enoyl-CoA hydratase / 3-hydroxybutyryl-CoA epimerase: fadJ; 3-hydroxyacyl-CoA dehydrogenase / enoyl-CoA hydratase / 3-hydroxybutyryl-CoA epimerase / enoyl-CoA isomerase: fadB.
  (S)-Methylmalonate semialdehyde <=> Propanoyl-CoA. (S)-Methylmalonate semialdehyde + CoA + NAD+ <=> Propanoyl-CoA + CO2 + NADH + H+ (R00935, EC 1.2.1.27). Catalysed by malonate-semialdehyde dehydrogenase (acetylating) / methylmalonate-semialdehyde dehydrogenase: E1B03_20210.
  (S)-Methylmalonate semialdehyde <=> L-3-Aminoisobutanoate. L-3-Aminoisobutanoate + 2-Oxoglutarate <=> (S)-Methylmalonate semialdehyde + L-Glutamate (R04188, EC 2.6.1.22). Catalysed by 4-aminobutyrate aminotransferase / (S)-3-amino-2-methylpropionate transaminase / 5-aminovalerate transaminase: gabT.
  (9Z,12Z,15Z)-Octadecatrienoic acid <=> Phosphatidylcholine. Phosphatidylcholine + H2O <=> 1-Acyl-sn-glycero-3-phosphocholine + (9Z,12Z,15Z)-Octadecatrienoic acid (R07859, EC 3.1.1.4). Catalysed by phospholipase A1/A2: pldA (E1B03_01465).
  (9Z,12Z,15Z)-Octadecatrienoic acid <=> Phosphatidylcholine. Phosphatidylcholine + H2O <=> 2-Acyl-sn-glycero-3-phosphocholine + (9Z,12Z,15Z)-Octadecatrienoic acid (R07860, EC 3.1.1.32). Catalysed by phospholipase A1/A2: pldA.
  D-Phenylalanine <=> Phenylpyruvate. D-Phenylalanine + H2O + Quinone <=> Phenylpyruvate + Ammonia + Hydroquinone (R01374, EC 1.4.5.1). Catalysed by D-amino-acid dehydrogenase: E1B03_15335.
  2,5-Dihydroxybenzoate <=> Maleylpyruvate. 2,5-Dihydroxybenzoate + Oxygen <=> Maleylpyruvate (R02656, EC 1.13.11.4). Catalysed by gentisate 1,2-dioxygenase: gtdA (E1B03_17640).
  3-Fumarylpyruvate <=> Fumarate + Pyruvate. 3-Fumarylpyruvate + H2O <=> Fumarate + Pyruvate (R01085, EC 3.7.1.20). Catalysed by fumarylpyruvate hydrolase: E1B03_17635.
  L-Phenylalanine <=> N-Acetyl-L-phenylalanine. Acetyl-CoA + L-Phenylalanine <=> CoA + N-Acetyl-L-phenylalanine (R00693, EC 2.3.1.53). Catalysed by L-phenylalanine/L-methionine N-acetyltransferase: E1B03_24665.
  L-Phenylalanine <=> 2-Phenylacetamide. L-Phenylalanine + Oxygen <=> 2-Phenylacetamide + CO2 (R00698, EC 1.11.1.21). Catalysed by catalase-peroxidase: katG (E1B03_02135).
  Mandelonitrile <=> Prunasin. Prunasin + H2O <=> Mandelonitrile + D-Glucose (R02558, EC 3.2.1.21). Catalysed by beta-glucosidase: E1B03_12090, bglX (E1B03_17575).
  Prunasin <=> Amygdalin. Prunasin + D-Glucose <=> Amygdalin + H2O (R02985, EC 3.2.1.21). Catalysed by beta-glucosidase: E1B03_12090, bglX.
  Quercetin <=> Isoquercitrin. Isoquercitrin + H2O <=> Quercetin + beta-D-Glucose (R13065, EC 3.2.1.21). Catalysed by beta-glucosidase: E1B03_12090, bglX.
  4-Coumaryl alcohol <=> p-Hydroxyphenyl lignin (R04007, EC 1.11.1.21). Catalysed by catalase-peroxidase: katG.
  Coniferyl alcohol <=> Guaiacyl lignin (R02596, EC 1.11.1.21). Catalysed by catalase-peroxidase: katG.
  Sinapyl alcohol <=> Syringyl lignin (R03919, EC 1.11.1.21). Catalysed by catalase-peroxidase: katG.
  Itaconate <=> Itaconyl-CoA. ATP + Itaconate + CoA <=> ADP + Orthophosphate + Itaconyl-CoA (R02404, EC 6.2.1.5). Catalysed by succinyl-CoA synthetase alpha subunit: sucD; succinyl-CoA synthetase beta subunit: sucC.
  Glycerone phosphate <=> Methylglyoxal. Glycerone phosphate <=> Methylglyoxal + Orthophosphate (R01016, EC 4.2.3.3). Catalysed by methylglyoxal synthase: mgsA (E1B03_09920).
  2-Deoxy-5-keto-D-gluconic acid 6-phosphate <=> 2-Deoxy-5-keto-D-gluconic acid. 2-Deoxy-5-keto-D-gluconic acid + ATP <=> 2-Deoxy-5-keto-D-gluconic acid 6-phosphate + ADP (R05661, EC 2.7.1.92). Catalysed by 5-dehydro-2-deoxygluconokinase: iolC (E1B03_20175).
  D-Ribulose 5-phosphate <=> D-Ribulose. ATP + D-Ribulose <=> ADP + D-Ribulose 5-phosphate (R01526, EC 2.7.1.16, 2.7.1.47). Catalysed by L-ribulokinase: araB (E1B03_04860); D-ribulokinase: E1B03_19665, E1B03_21305.
  GTP <=> GMP. GTP + H2O <=> GMP + Diphosphate (R00426, EC 3.6.1.9). Catalysed by nucleoside triphosphate diphosphatase: mazG.
  GTP <=> Guanosine 3'-diphosphate 5'-triphosphate. ATP + GTP <=> AMP + Guanosine 3'-diphosphate 5'-triphosphate (R00429, EC 2.7.6.5). Catalysed by GTP pyrophosphokinase: relA (E1B03_21205); GTP diphosphokinase / guanosine-3',5'-bis(diphosphate) 3'-diphosphatase: spoT (E1B03_25710).
  Guanosine 3'-diphosphate 5'-triphosphate <=> Guanosine 3',5'-bis(diphosphate). Guanosine 3'-diphosphate 5'-triphosphate + H2O <=> Guanosine 3',5'-bis(diphosphate) + Orthophosphate (R03409, EC 3.6.1.11, 3.6.1.40). Catalysed by exopolyphosphatase / guanosine-5'-triphosphate,3'-diphosphate pyrophosphatase: gppA (E1B03_01280), ppx (E1B03_19440).
  Guanosine 3',5'-bis(diphosphate) <=> GDP. Guanosine 3',5'-bis(diphosphate) + H2O <=> GDP + Diphosphate (R00336, EC 3.1.7.2). Catalysed by GTP diphosphokinase / guanosine-3',5'-bis(diphosphate) 3'-diphosphatase: spoT.
  GDP <=> GTP. GTP + Pyruvate <=> GDP + Phosphoenolpyruvate (R00430, EC 2.7.1.40). Catalysed by pyruvate kinase: pykF, pyk.
  GTP <=> 3',5'-Cyclic GMP. GTP <=> 3',5'-Cyclic GMP + Diphosphate (R00434, EC 4.6.1.1). Catalysed by adenylate cyclase, class 1: cyaA (E1B03_01410).
  GMP <=> Guanosine. ATP + Guanosine <=> ADP + GMP (R01228, EC 2.7.1.73). Catalysed by inosine kinase: E1B03_07165.
  Guanine <=> GMP. GMP + Diphosphate <=> Guanine + 5-Phospho-alpha-D-ribose 1-diphosphate (R01229, EC 2.4.2.22, 2.4.2.8). Catalysed by hypoxanthine phosphoribosyltransferase: E1B03_05170; xanthine phosphoribosyltransferase: E1B03_05945.
  Xanthine <=> Xanthosine 5'-phosphate. Xanthosine 5'-phosphate + Diphosphate <=> Xanthine + 5-Phospho-alpha-D-ribose 1-diphosphate (R02142, EC 2.4.2.22, 2.4.2.8). Catalysed by hypoxanthine phosphoribosyltransferase: E1B03_05170; xanthine phosphoribosyltransferase: E1B03_05945.
  Xanthosine 5'-phosphate <=> Xanthosine. Xanthosine 5'-phosphate + H2O <=> Xanthosine + Orthophosphate (R02719, EC 3.1.3.5). Catalysed by 5'-nucleotidase: nagD; 5'/3'-nucleotidase: surE; 5'-nucleotidase / UDP-sugar diphosphatase: E1B03_07180.
  Xanthosine <=> Xanthine. Xanthosine + Orthophosphate <=> Xanthine + alpha-D-Ribose 1-phosphate (R02297, EC 2.4.2.1). Catalysed by purine-nucleoside phosphorylase: xapA; purine-nucleoside phosphorylase: deoD; purine/pyrimidine-nucleoside phosphorylase: ppnP.
  dGTP <=> dGMP. dGTP + H2O <=> dGMP + Diphosphate (R01855, EC 3.6.1.-). Catalysed by XTP/dITP diphosphohydrolase: E1B03_22025.
  dGTP <=> Deoxyguanosine. dGTP + H2O <=> Deoxyguanosine + Triphosphate (R01856, EC 3.1.5.1). Catalysed by dGTPase: E1B03_05310.
  Deoxyguanosine <=> dGMP. dGMP + H2O <=> Deoxyguanosine + Orthophosphate (R01968, EC 3.1.3.5, 3.1.3.89). Catalysed by 5'-nucleotidase: nagD; 5'/3'-nucleotidase: surE; 5'-deoxynucleotidase: E1B03_18390; 5'-nucleotidase / UDP-sugar diphosphatase: E1B03_07180.
  Deoxyguanosine <=> Guanine. Deoxyguanosine + Orthophosphate <=> Guanine + 2-Deoxy-D-ribose 1-phosphate (R01969, EC 2.4.2.1). Catalysed by purine-nucleoside phosphorylase: xapA; purine-nucleoside phosphorylase: deoD.
  GTP <=> dGTP. GTP + Formate <=> dGTP + CO2 + H2O (R11633, EC 1.1.98.6). Catalysed by ribonucleoside-triphosphate reductase (formate): nrdD (E1B03_03815).
  Dihydrofolate <=> Folate. Dihydrofolate + NAD+ <=> Folate + NADH + H+ (R02235, EC 1.5.1.3). Catalysed by dihydrofolate reductase: folA.
  Folate <=> Tetrahydrofolate. Tetrahydrofolate + 2 NAD+ <=> Folate + 2 NADH + 2 H+ (R00937, EC 1.5.1.3). Catalysed by dihydrofolate reductase: folA.
  Tetrahydrofolate <=> 10-Formyltetrahydrofolate. 10-Formyltetrahydrofolate + H2O <=> Formate + Tetrahydrofolate (R00944, EC 3.5.1.10). Catalysed by formyltetrahydrofolate deformylase: purU (E1B03_14825).
  Folinic acid <=> 5,10-Methenyltetrahydrofolate. ATP + Folinic acid + H+ <=> ADP + Orthophosphate + 5,10-Methenyltetrahydrofolate (R02301, EC 6.3.3.2). Catalysed by 5-formyltetrahydrofolate cyclo-ligase: E1B03_21830.
  Tetrahydrofolate <=> 10-Formyltetrahydrofolate. L-Methionyl-tRNA + 10-Formyltetrahydrofolate <=> Tetrahydrofolate + N-Formylmethionyl-tRNA (R03940, EC 2.1.2.9). Catalysed by methionyl-tRNA formyltransferase: E1B03_23985.
  Tetrahydrofolate <=> 5,10-Methenyltetrahydrofolate. 5'-Phosphoribosylglycinamide + 5,10-Methenyltetrahydrofolate + H2O <=> 5'-Phosphoribosyl-N-formylglycinamide + Tetrahydrofolate (R04326, EC 2.1.2.2). Catalysed by phosphoribosylglycinamide formyltransferase 1: purN.
  Folate <=> Tetrahydrofolate. Tetrahydrofolate + 2 NADP+ <=> Folate + 2 NADPH + 2 H+ (R00940, EC 1.5.1.3). Catalysed by dihydrofolate reductase: folA.
  Dihydrofolate <=> Folate. Dihydrofolate + NADP+ <=> Folate + NADPH + H+ (R02236, EC 1.5.1.3). Catalysed by dihydrofolate reductase: folA.
  Hydrogen sulfide <=> Thiosulfate. Thiosulfate + Menaquinol <=> Sulfite + Hydrogen sulfide + Menaquinone (R10149, EC 1.8.5.5). Catalysed by thiosulfate reductase / polysulfide reductase chain A: phsA (E1B03_16850); thiosulfate reductase electron transport protein: phsB (E1B03_16845).
  Thiosulfate <=> Sulfite. Thiosulfate + Cyanide ion <=> Sulfite + Thiocyanate (R01931, EC 2.8.1.1). Catalysed by thiosulfate/3-mercaptopyruvate sulfurtransferase: sseA; thiosulfate sulfurtransferase: glpE (E1B03_24585); thiosulfate sulfurtransferase: pspE (E1B03_14100).
  P1,P4-Bis(5'-adenosyl)tetraphosphate <=> ADP. P1,P4-Bis(5'-adenosyl)tetraphosphate + H2O <=> 2 ADP (R00125, EC 3.6.1.41). Catalysed by bis(5'-nucleosyl)-tetraphosphatase (symmetrical): apaH (E1B03_04795).
  AMP <=> Adenine. AMP + H2O <=> Adenine + D-Ribose 5-phosphate (R00182, EC 3.2.2.4). Catalysed by AMP nucleosidase: E1B03_10645; pyrimidine/purine-5'-nucleotide nucleosidase: ppnN (E1B03_21265).
  Adenosine <=> Adenine. Adenosine + Orthophosphate <=> Adenine + alpha-D-Ribose 1-phosphate (R01561, EC 2.4.2.1). Catalysed by purine-nucleoside phosphorylase: xapA; purine-nucleoside phosphorylase: deoD; purine-nucleoside/S-methyl-5'-thioadenosine phosphorylase / adenosine deaminase: pgeF; purine/pyrimidine-nucleoside phosphorylase: ppnP.
  AMP <=> Adenine. AMP + Diphosphate <=> Adenine + 5-Phospho-alpha-D-ribose 1-diphosphate (R00190, EC 2.4.2.7). Catalysed by adenine phosphoribosyltransferase: E1B03_07125.
  ATP <=> AMP. ATP + H2O <=> AMP + Diphosphate (R00087, EC 3.6.1.9). Catalysed by nucleoside triphosphate diphosphatase: mazG.
  ATP <=> 3',5'-Cyclic AMP. ATP <=> 3',5'-Cyclic AMP + Diphosphate (R00089, EC 4.6.1.1). Catalysed by adenylate cyclase, class 1: cyaA.
  3',5'-Cyclic AMP <=> AMP. 3',5'-Cyclic AMP + H2O <=> AMP (R00191, EC 3.1.4.53). Catalysed by 3',5'-cyclic-AMP phosphodiesterase: cpdA (E1B03_22465).
  dATP <=> dADP. dATP + Pyruvate <=> dADP + Phosphoenolpyruvate (R01138, EC 2.7.1.40). Catalysed by pyruvate kinase: pykF, pyk.
  dADP <=> dAMP. ATP + dAMP <=> ADP + dADP (R01547, EC 2.7.4.3). Catalysed by adenylate kinase: E1B03_07150.
  dAMP <=> Deoxyadenosine. dAMP + H2O <=> Deoxyadenosine + Orthophosphate (R02088, EC 3.1.3.5, 3.1.3.89). Catalysed by 5'-nucleotidase: nagD; 5'/3'-nucleotidase: surE; 5'-deoxynucleotidase: E1B03_18390; 5'-nucleotidase / UDP-sugar diphosphatase: E1B03_07180.
  Deoxyadenosine <=> Deoxyinosine. Deoxyadenosine + H2O <=> Deoxyinosine + Ammonia (R02556, EC 3.5.4.4). Catalysed by adenosine deaminase: E1B03_12710.
  Deoxyadenosine <=> Adenine. Deoxyadenosine + Orthophosphate <=> Adenine + 2-Deoxy-D-ribose 1-phosphate (R02557, EC 2.4.2.1). Catalysed by purine-nucleoside phosphorylase: xapA; purine-nucleoside phosphorylase: deoD.
  ATP <=> dATP. ATP + Formate <=> dATP + CO2 + H2O (R11634, EC 1.1.98.6). Catalysed by ribonucleoside-triphosphate reductase (formate): nrdD.
  Methanesulfonic acid <=> Sulfite. Methanesulfonic acid + Reduced FMN + Oxygen <=> FMN + Sulfite + H2O + Formaldehyde (R10206, EC 1.14.14.34, 1.14.14.5). Catalysed by FMN reductase: ssuE (E1B03_09825); alkanesulfonate monooxygenase: ssuD (E1B03_09815).
  Dimethyl sulfide <=> Dimethyl sulfoxide. Dimethyl sulfide + Menaquinone + H2O <=> Dimethyl sulfoxide + Menaquinol (R09501, EC 1.8.5.3). Catalysed by anaerobic dimethyl sulfoxide reductase subunit A: dmsA (E1B03_09620); anaerobic dimethyl sulfoxide reductase subunit B: dmsB (E1B03_09625), dmsB (E1B03_12940); anaerobic dimethyl sulfoxide reductase subunit C: E1B03_09630.
  L-Methionine <=> Methanethiol. L-Methionine + H2O <=> Methanethiol + Ammonia + 2-Oxobutanoate (R00654, EC 4.4.1.11). Catalysed by methionine-gamma-lyase: megL (E1B03_25125).
  L-Methionine <=> L-Methionine S-oxide. L-Methionine + Thioredoxin disulfide + H2O <=> L-Methionine S-oxide + Thioredoxin (R02025, EC 1.8.4.14). Catalysed by L-methionine (R)-S-oxide reductase: E1B03_15850.
  Cob(I)yrinate a,c diamide <=> Adenosyl cobyrinate a,c diamide. Cob(I)yrinate a,c diamide + ATP <=> Adenosyl cobyrinate a,c diamide + Triphosphate (R05220, EC 2.5.1.17). Catalysed by cob(I)alamin adenosyltransferase: E1B03_22825; cob(I)alamin adenosyltransferase: cobO.
  1-(5'-Phosphoribosyl)-5-amino-4-imidazolecarboxamide <=> 5-Amino-4-imidazolecarboxyamide. 1-(5'-Phosphoribosyl)-5-amino-4-imidazolecarboxamide + Diphosphate <=> 5-Amino-4-imidazolecarboxyamide + 5-Phospho-alpha-D-ribose 1-diphosphate (R04378, EC 2.4.2.7). Catalysed by adenine phosphoribosyltransferase: E1B03_07125.
  IMP <=> Inosine. ATP + Inosine <=> ADP + IMP (R01131, EC 2.7.1.73). Catalysed by inosine kinase: E1B03_07165.
  Hypoxanthine <=> Deoxyinosine. Deoxyinosine + Orthophosphate <=> Hypoxanthine + 2-Deoxy-D-ribose 1-phosphate (R02748, EC 2.4.2.1). Catalysed by purine-nucleoside phosphorylase: xapA; purine-nucleoside phosphorylase: deoD.
  IMP <=> Hypoxanthine. IMP + Diphosphate <=> Hypoxanthine + 5-Phospho-alpha-D-ribose 1-diphosphate (R01132, EC 2.4.2.8). Catalysed by hypoxanthine phosphoribosyltransferase: E1B03_05170.
  IMP <=> GMP. IMP + Ammonia + NADP+ <=> GMP + NADPH + H+ (R01134, EC 1.7.1.7). Catalysed by GMP reductase: E1B03_05060.
  Dimethylallyl diphosphate <=> tRNA containing 6-isopentenyladenosine. Dimethylallyl diphosphate + tRNA adenine <=> Diphosphate + tRNA containing 6-isopentenyladenosine (R01122, EC 2.5.1.75). Catalysed by tRNA dimethylallyltransferase: miaA (E1B03_03385).
  3-Methyl-2-oxobutanoic acid <=> L-Valine. L-Valine + Pyruvate <=> 3-Methyl-2-oxobutanoic acid + L-Alanine (R01215, EC 2.6.1.66). Catalysed by valine--pyruvate aminotransferase: avtA (E1B03_25315); alanine-synthesizing transaminase: E1B03_18385.
  2-Oxobutanoate <=> Propanoyl-CoA. 2-Oxobutanoate + CoA <=> Propanoyl-CoA + Formate (R06987, EC 2.3.1.54). Catalysed by formate C-acetyltransferase: pflB.
  alpha-D-Glucose <=> D-Fructose (R00878, EC 5.3.1.5). Catalysed by xylose isomerase: xylA (E1B03_25295).
  D-Fructose <=> D-Fructose 6-phosphate. ATP + D-Fructose <=> ADP + D-Fructose 6-phosphate (R00760, EC 2.7.1.4). Catalysed by fructokinase: E1B03_01580, E1B03_06120, E1B03_06640.
  D-Fructose 1-phosphate <=> Glycerone phosphate. D-Fructose 1-phosphate <=> Glycerone phosphate + D-Glyceraldehyde (R02568, EC 4.1.2.13). Catalysed by fructose-bisphosphate aldolase, class II: E1B03_02895, fbaA, E1B03_25745, E1B03_25750; fructose-bisphosphate aldolase, class I: fbaB.
